1238993.3 (emmamglass/Bacterial_Pathogens_GENRE_Database): Methane metabolism
Organism: Mycoplasmoides pneumoniae M129-B7
5 reactions and 6 genes.
The model file names no subsystems; reactions are grouped by the subsystem or pathway that their identifiers have in BiGG, VMH, KEGG or MetaCyc, so a group may be only a fragment of its pathway.
Gene identifiers with a prefix, such as mpn:MPN302, appear to be sequence matches in KEGG and can belong to other species.

reaction | equation | compartment | EC | gene rule | PMID
rxn34257_c: Phosphofructokinase | ATP + D-fructose-6-phosphate <=> ADP + D-fructose-1,6-bisphosphate + H+ | cytosol | 2.7.1.11 | mpn:MPN302 | -
rxn31335_c: Fructose-Bisphosphate Aldolase, Putative | Glycerone-phosphate + Glyceraldehyde3-phosphate <=> D-fructose-1,6-bisphosphate | cytosol | 4.1.2.13 | mpn:MPN025 | -
rxn16238_c: L-glutamate:coenzyme gamma-F420-2 (ADP-forming) | Coenzyme F420 + ATP + L-Glutamate => 5-O-({[(2S)-1-{[(1S)-1-carboxylato-4-{[(1S)-1-carboxylato-4-{[(1S)-1,3-dicarboxylatopropyl]amino}-4-oxobutyl]amino}-4-oxobutyl]amino}-1-oxopropan-2-yl]oxy}phosphinato)-1-deoxy-1-(8-hydroxy-2,4-dioxo-2H-pyrimido[4,5-b]quinolin-3-id-10(4H)-yl)-D-ribitol + ADP + Phosphate + H+ | cytosol | 6.3.2.32 | anr:Ana3638_16390 or pbut:DTO10_04465 | -
rxn15964_c: 5,10-methylenetetrahydromethanopterin:glycine hydroxymethyltransferase | H4MPT + L-Serine <=> 5,10-Methylenetetrahydromethanopterin + H2O + Glycine | cytosol | 2.1.2.-, 2.1.2.1 | mpn:MPN576 | -
rxn38970_c: RXN-2962 | S-(Hydroxymethyl)glutathione + NAD <=> S-Formylglutathione + NADH + H+ | cytosol | 1.-.-.-, 1.1.1.284 | phb:HYN04_09505 | -